Lysine degradation in Bacteroides vulgatus (strain ATCC 8482 / DSM 1447 / NCTC 11154)
Subsystem of Path2Models BMID000000140636, a genome-scale metabolic model of Bacteroides vulgatus (strain ATCC 8482 / DSM 1447 / NCTC 11154). It holds 4 reactions and 4 genes.
The model assigns no subsystems; reactions are grouped by the KEGG pathway of their KEGG reaction, so a group may be only a fragment of its pathway. Arrows are two-way because the pipeline did not curate directions.

- H2O + L-saccharopine + NAD(+) <-> H(+) + NADH(2-) + 2-oxoglutarate + L-lysinium(1+) in the intracellular. N6-(L-1,3-Dicarboxypropyl)-L-lysine:NAD+ oxidoreductase (L-lysine-forming) (EC 1.5.1.7), encoded by BVU_RS11970 [BVU_2379].
- H2O + L-saccharopine + NADP(+) <-> H(+) + 2-oxoglutarate + NADPH + L-lysinium(1+) in the intracellular. N6-(L-1,3-Dicarboxypropyl)-L-lysine:NADP+ oxidoreductase (L-lysine-forming) (EC 1.5.1.7, 1.5.1.8), encoded by BVU_RS11970 [BVU_2379].
- L-lysinium(1+) <-> (3S)-3,6-diammoniohexanoate in the intracellular. L-Lysine 2,3-aminomutase (EC 5.4.3.2), encoded by BVU_RS13730 [BVU_2729].
- H(+) + L-lysinium(1+) <-> CO(2) + cadaverine in the intracellular. L-lysine carboxy-lyase (cadaverine-forming) (EC 4.1.1.18), encoded by MetaCyc_GH96_1182_MONOMER or MetaCyc_GH96_1267_MONOMER.

Genes: BVU_RS11970, BVU_RS13730, MetaCyc_GH96_1182_MONOMER, MetaCyc_GH96_1267_MONOMER